Paenibacillus_graminis_C4D1M (opencobra/cobratoolbox): Lysine metabolism
Organism: Paenibacillus graminis
10 reactions and 9 genes.

1. Lysine biosynthesis AAA pathway 2/AcetylCoA to Lysine (ACCOALYS2)
   NADPH + N2-Acetyl-L-aminoadipyl-delta-phosphate → NADP+ + phosphate + N2-Acetyl-L-aminoadipate semialdehyde  (cytosol)
   Genes: g.1267.peg.951

2. Dihydrodipicolinate reductase (NADPH), reversible (DHDPRyr)
   H+ + NADPH + 2,3-Dihydrodipicolinate ⇌ NADP+ + 2,3,4,5-Tetrahydrodipicolinate  (cytosol)

3. L,L-diaminopimelate aminotransferase (26DAPLLAT)
   2-Oxoglutarate + LL-2,6-Diaminoheptanedioate ⇌ H2O + H+ + 2,3,4,5-Tetrahydrodipicolinate + L-glutamate(1-)  (cytosol)

4. succinyldiaminopimelate transaminase (SDPTA), EC 2.6.1.17
   2-Oxoglutarate + N-Succinyl-LL-2,6-diaminoheptanedioate ⇌ L-glutamate(1-) + N-Succinyl-2-L-amino-6-oxoheptanedioate  (cytosol)
   Genes: g.1267.peg.1212

5. tetrahydrodipicolinate succinylase (THDPS), EC 2.3.1.117
   H2O + 2,3,4,5-Tetrahydrodipicolinate + Succinyl-CoA → CoA + N-Succinyl-2-L-amino-6-oxoheptanedioate  (cytosol)
   Genes: (g.1267.peg.6878 or g.1267.peg.1831) or (g.1267.peg.6878 or g.1267.peg.1831)

6. L-2-Amino-6-oxopimelate conversion to 2,3,4,5-Tetrahydrodipicolinate (spontaneous) (L2A6ODs)
   L-2-Amino-6-oxopimelate → H2O + H+ + 2,3,4,5-Tetrahydrodipicolinate  (cytosol)
   Genes: unknown gene

7. succinyl-diaminopimelate desuccinylase (SDPDS), EC 3.5.1.18
   H2O + N-Succinyl-LL-2,6-diaminoheptanedioate → LL-2,6-Diaminoheptanedioate + Succinate  (cytosol)
   Genes: g.1267.peg.6133

8. diaminopimelate epimerase (DAPE), EC 5.1.1.7
   LL-2,6-Diaminoheptanedioate ⇌ meso-2,6-Diaminoheptanedioate  (cytosol)
   Genes: g.1267.peg.3430

9. diaminopimelate decarboxylase (DAPDC), EC 4.1.1.20
   H+ + meso-2,6-Diaminoheptanedioate → CO2 + L-lysinium(1+)  (cytosol)
   Genes: g.1267.peg.3387 or g.1267.peg.5058

10. lysine decarboxylase (LYSDC), EC 4.1.1.18
   H+ + L-lysinium(1+) → CO2 + 1,5-Diaminopentane  (cytosol)
   Genes: g.1267.peg.1247